TRANSPORT, EXTRACELLULAR in an organism or community that the file does not name (part 6 of 6)
Subsystem of reduced_model_S20 (LewisLabUCSD/iCHO3K), a genome-scale metabolic model of an organism or community that the file does not name. It holds 885 reactions and 192 genes.

reaction | equation | compartment | EC | gene rule | PMID
Amino Acid-Polyamine-Organocation (APC) TCDB:2.A.3.8.15 | ornithine [extracellular space] + l-tyrosine [cytosol] → ornithine [cytosol] + l-tyrosine [extracellular space] | several | - | (Slc7a6 or Slc7a9) and Slc3a2 | -
Y+LAT2 Utilized transport | ornithine [cytosol] + sodium [extracellular space] + l-tyrosine [extracellular space] → ornithine [extracellular space] + l-tyrosine [cytosol] + sodium [cytosol] | several | - | Slc7a6 and Slc3a2 | -
Amino Acid-Polyamine-Organocation (APC) TCDB:2.A.3.8.15 | ornithine [extracellular space] + l-proline [cytosol] → ornithine [cytosol] + l-proline [extracellular space] | several | - | (Slc7a6 or Slc7a9) and Slc3a2 | -
Y+LAT2 Utilized transport | ornithine [cytosol] + sodium [extracellular space] + l-proline [extracellular space] → ornithine [extracellular space] + l-proline [cytosol] + sodium [cytosol] | several | - | Slc7a6 and Slc3a2 | -
Amino Acid-Polyamine-Organocation (APC) TCDB:2.A.3.8.15 | ornithine [extracellular space] + l-valine [cytosol] → ornithine [cytosol] + l-valine [extracellular space] | several | - | (Slc7a6 or Slc7a9) and Slc3a2 | -
Y+LAT2 Utilized transport | ornithine [cytosol] + sodium [extracellular space] + l-valine [extracellular space] → ornithine [extracellular space] + l-valine [cytosol] + sodium [cytosol] | several | - | Slc7a6 and Slc3a2 | -
Amino Acid-Polyamine-Organocation (APC) TCDB:2.A.3.8.15 | ornithine [extracellular space] + l-threonine [cytosol] → ornithine [cytosol] + l-threonine [extracellular space] | several | - | (Slc7a6 or Slc7a9) and Slc3a2 | -
Y+LAT2 Utilized transport | ornithine [cytosol] + sodium [extracellular space] + l-threonine [extracellular space] → ornithine [extracellular space] + l-threonine [cytosol] + sodium [cytosol] | several | - | Slc7a6 and Slc3a2 | -
Amino Acid-Polyamine-Organocation (APC) TCDB:2.A.3.8.15 | ornithine [extracellular space] + l-homoserine [cytosol] → ornithine [cytosol] + l-homoserine [extracellular space] | several | - | (Slc7a6 or Slc7a9) and Slc3a2 | -
Amino Acid-Polyamine-Organocation (APC) TCDB:2.A.3.8.1 | l-threonine [cytosol] + l-serine [extracellular space] ⇌ l-serine [cytosol] + l-threonine [extracellular space] | several | - | Slc7a5 | -
Amino Acid-Polyamine-Organocation (APC) TCDB:2.A.3.8.1 | l-tryptophan [cytosol] + l-serine [extracellular space] ⇌ l-serine [cytosol] + l-tryptophan [extracellular space] | several | - | Slc7a5 | -
Amino Acid-Polyamine-Organocation (APC) TCDB:2.A.3.8.1 | l-tyrosine [cytosol] + l-serine [extracellular space] ⇌ l-serine [cytosol] + l-tyrosine [extracellular space] | several | - | Slc7a5 | -
Amino Acid-Polyamine-Organocation (APC) TCDB:2.A.3.8.1 | l-valine [cytosol] + l-serine [extracellular space] ⇌ l-serine [cytosol] + l-valine [extracellular space] | several | - | Slc7a5 | -
Y+LAT2 Utilized transport | l-serine [cytosol] + sodium [extracellular space] + l-tryptophan [extracellular space] → l-tryptophan [cytosol] + sodium [cytosol] + l-serine [extracellular space] | several | - | Slc7a6 and Slc3a2 | -
Y+LAT2 Utilized transport | l-tryptophan [cytosol] + sodium [extracellular space] + l-serine [extracellular space] → l-serine [cytosol] + sodium [cytosol] + l-tryptophan [extracellular space] | several | - | Slc7a6 and Slc3a2 | -
Y+LAT2 Utilized transport | l-serine [cytosol] + sodium [extracellular space] + l-tyrosine [extracellular space] → l-tyrosine [cytosol] + sodium [cytosol] + l-serine [extracellular space] | several | - | Slc7a6 and Slc3a2 | -
Y+LAT2 Utilized transport | l-tyrosine [cytosol] + sodium [extracellular space] + l-serine [extracellular space] → l-serine [cytosol] + sodium [cytosol] + l-tyrosine [extracellular space] | several | - | Slc7a6 and Slc3a2 | -
Y+LAT2 Utilized transport | l-serine [cytosol] + sodium [extracellular space] + l-proline [extracellular space] → l-proline [cytosol] + sodium [cytosol] + l-serine [extracellular space] | several | - | Slc7a6 and Slc3a2 | -
Amino Acid-Polyamine-Organocation (APC) TCDB:2.A.3.8.1 | l-proline [cytosol] + l-tyrosine [extracellular space] ⇌ l-tyrosine [cytosol] + l-proline [extracellular space] | several | - | Slc7a5 | -
Amino Acid-Polyamine-Organocation (APC) TCDB:2.A.3.8.1 | l-valine [cytosol] + l-proline [extracellular space] ⇌ l-proline [cytosol] + l-valine [extracellular space] | several | - | Slc7a5 and Slc3a2 | -
Amino Acid-Polyamine-Organocation (APC) TCDB:2.A.3.8.1 | l-threonine [cytosol] + l-proline [extracellular space] ⇌ l-proline [cytosol] + l-threonine [extracellular space] | several | - | Slc7a5 and Slc3a2 | -
Y+LAT2 Utilized transport | l-proline [cytosol] + sodium [extracellular space] + l-serine [extracellular space] → l-serine [cytosol] + sodium [cytosol] + l-proline [extracellular space] | several | - | Slc7a6 and Slc3a2 | -
Y+LAT2 Utilized transport | l-tryptophan [cytosol] + sodium [extracellular space] + l-proline [extracellular space] → l-proline [cytosol] + sodium [cytosol] + l-tryptophan [extracellular space] | several | - | Slc7a6 and Slc3a2 | -
Y+LAT2 Utilized transport | l-proline [cytosol] + sodium [extracellular space] + l-tryptophan [extracellular space] → l-tryptophan [cytosol] + sodium [cytosol] + l-proline [extracellular space] | several | - | Slc7a6 and Slc3a2 | -
Y+LAT2 Utilized transport | l-tyrosine [cytosol] + sodium [extracellular space] + l-proline [extracellular space] → l-proline [cytosol] + sodium [cytosol] + l-tyrosine [extracellular space] | several | - | Slc7a6 and Slc3a2 | -
Y+LAT2 Utilized transport | l-proline [cytosol] + sodium [extracellular space] + l-tyrosine [extracellular space] → l-tyrosine [cytosol] + sodium [cytosol] + l-proline [extracellular space] | several | - | Slc7a6 and Slc3a2 | -
Y+LAT2 Utilized transport | l-valine [cytosol] + sodium [extracellular space] + l-proline [extracellular space] → l-proline [cytosol] + sodium [cytosol] + l-valine [extracellular space] | several | - | Slc7a6 and Slc3a2 | -
Y+LAT2 Utilized transport | l-proline [cytosol] + sodium [extracellular space] + l-valine [extracellular space] → l-valine [cytosol] + sodium [cytosol] + l-proline [extracellular space] | several | - | Slc7a6 and Slc3a2 | -
Y+LAT2 Utilized transport | l-threonine [cytosol] + sodium [extracellular space] + l-proline [extracellular space] → l-proline [cytosol] + sodium [cytosol] + l-threonine [extracellular space] | several | - | Slc7a6 and Slc3a2 | -
Y+LAT2 Utilized transport | l-proline [cytosol] + sodium [extracellular space] + l-threonine [extracellular space] → l-threonine [cytosol] + sodium [cytosol] + l-proline [extracellular space] | several | - | Slc7a6 and Slc3a2 | -
Amino Acid-Polyamine-Organocation (APC) TCDB:2.A.3.8.1 | l-threonine [cytosol] + l-tryptophan [extracellular space] ⇌ l-tryptophan [cytosol] + l-threonine [extracellular space] | several | - | Slc7a5 | -
L-threonine via sodium symport | sodium [extracellular space] + l-threonine [extracellular space] → l-threonine [cytosol] + sodium [cytosol] | several | - | Slc38a1 or Slc38a2 or Slc38a4 | -
Amino Acid-Polyamine-Organocation (APC) TCDB:2.A.3.8.1 | l-threonine [cytosol] + l-tyrosine [extracellular space] ⇌ l-tyrosine [cytosol] + l-threonine [extracellular space] | several | - | Slc7a5 | -
Amino Acid-Polyamine-Organocation (APC) TCDB:2.A.3.8.1 | l-threonine [cytosol] + l-valine [extracellular space] ⇌ l-valine [cytosol] + l-threonine [extracellular space] | several | - | Slc7a5 and Slc3a2 | -
Y+LAT2 Utilized transport | l-tryptophan [cytosol] + sodium [extracellular space] + l-threonine [extracellular space] → l-threonine [cytosol] + sodium [cytosol] + l-tryptophan [extracellular space] | several | - | Slc7a6 and Slc3a2 | -
Y+LAT2 Utilized transport | l-threonine [cytosol] + sodium [extracellular space] + l-tryptophan [extracellular space] → l-tryptophan [cytosol] + sodium [cytosol] + l-threonine [extracellular space] | several | - | Slc7a6 and Slc3a2 | -
Y+LAT2 Utilized transport | l-tyrosine [cytosol] + sodium [extracellular space] + l-threonine [extracellular space] → l-threonine [cytosol] + sodium [cytosol] + l-tyrosine [extracellular space] | several | - | Slc7a6 and Slc3a2 | -
Y+LAT2 Utilized transport | l-threonine [cytosol] + sodium [extracellular space] + l-phenylalanine [extracellular space] → l-phenylalanine [cytosol] + sodium [cytosol] + l-threonine [extracellular space] | several | - | Slc7a6 and Slc3a2 | -
Y+LAT2 Utilized transport | l-valine [cytosol] + sodium [extracellular space] + l-threonine [extracellular space] → l-threonine [cytosol] + sodium [cytosol] + l-valine [extracellular space] | several | - | Slc7a6 and Slc3a2 | -
Y+LAT2 Utilized transport | l-threonine [cytosol] + sodium [extracellular space] + l-tyrosine [extracellular space] → l-tyrosine [cytosol] + sodium [cytosol] + l-threonine [extracellular space] | several | - | Slc7a6 and Slc3a2 | -
Amino Acid-Polyamine-Organocation (APC) TCDB:2.A.3.8.1 | l-tyrosine [cytosol] + l-tryptophan [extracellular space] ⇌ l-tryptophan [cytosol] + l-tyrosine [extracellular space] | several | - | Slc7a5 | -
Amino Acid-Polyamine-Organocation (APC) TCDB:2.A.3.8.1 | l-valine [cytosol] + l-tryptophan [extracellular space] ⇌ l-tryptophan [cytosol] + l-valine [extracellular space] | several | - | Slc7a5 | -
Y+LAT2 Utilized transport | l-tryptophan [cytosol] + sodium [extracellular space] + l-tyrosine [extracellular space] → l-tyrosine [cytosol] + sodium [cytosol] + l-tryptophan [extracellular space] | several | - | Slc7a6 and Slc3a2 | -
Y+LAT2 Utilized transport | l-tyrosine [cytosol] + sodium [extracellular space] + l-tryptophan [extracellular space] → l-tryptophan [cytosol] + sodium [cytosol] + l-tyrosine [extracellular space] | several | - | Slc7a6 and Slc3a2 | -
Y+LAT2 Utilized transport | l-tryptophan [cytosol] + sodium [extracellular space] + l-valine [extracellular space] → l-valine [cytosol] + sodium [cytosol] + l-tryptophan [extracellular space] | several | - | Slc7a6 and Slc3a2 | -
Y+LAT2 Utilized transport | l-valine [cytosol] + sodium [extracellular space] + l-tryptophan [extracellular space] → l-tryptophan [cytosol] + sodium [cytosol] + l-valine [extracellular space] | several | - | Slc7a6 and Slc3a2 | -
Amino Acid-Polyamine-Organocation (APC) TCDB:2.A.3.8.1 | l-valine [cytosol] + l-tyrosine [extracellular space] ⇌ l-tyrosine [cytosol] + l-valine [extracellular space] | several | - | Slc7a5 | -
Y+LAT2 Utilized transport | l-tyrosine [cytosol] + sodium [extracellular space] + l-valine [extracellular space] → l-valine [cytosol] + sodium [cytosol] + l-tyrosine [extracellular space] | several | - | Slc7a6 and Slc3a2 | -
Y+LAT2 Utilized transport | l-valine [cytosol] + sodium [extracellular space] + l-tyrosine [extracellular space] → l-tyrosine [cytosol] + sodium [cytosol] + l-valine [extracellular space] | several | - | Slc7a6 and Slc3a2 | -
Y+LAT2 Utilized transport | l-serine [cytosol] + sodium [extracellular space] + l-valine [extracellular space] → l-valine [cytosol] + sodium [cytosol] + l-serine [extracellular space] | several | - | Slc7a6 and Slc3a2 | -
Y+LAT2 Utilized transport | l-valine [cytosol] + sodium [extracellular space] + l-serine [extracellular space] → l-serine [cytosol] + sodium [cytosol] + l-valine [extracellular space] | several | - | Slc7a6 and Slc3a2 | -
Y+LAT2 Utilized transport | l-threonine [cytosol] + sodium [extracellular space] + l-valine [extracellular space] → l-valine [cytosol] + sodium [cytosol] + l-threonine [extracellular space] | several | - | Slc7a6 and Slc3a2 | -
Amino Acid-Polyamine-Organocation (APC) TCDB:2.A.3.8.15 | l-valine [cytosol] + l-lysinium(1+) [extracellular space] → l-lysinium(1+) [cytosol] + l-valine [extracellular space] | several | - | (Slc7a6 or Slc7a9) and Slc3a2 | -
Amino Acid-Polyamine-Organocation (APC) TCDB:2.A.3.8.15 | l-valine [cytosol] + l-argininium(1+) [extracellular space] → l-argininium(1+) [cytosol] + l-valine [extracellular space] | several | - | (Slc7a6 or Slc7a9) and Slc3a2 | -
Amino Acid-Polyamine-Organocation (APC) TCDB:2.A.3.8.15 | l-threonine [cytosol] + l-lysinium(1+) [extracellular space] → l-lysinium(1+) [cytosol] + l-threonine [extracellular space] | several | - | (Slc7a6 or Slc7a9) and Slc3a2 | -
Amino Acid-Polyamine-Organocation (APC) TCDB:2.A.3.8.15 | l-threonine [cytosol] + l-argininium(1+) [extracellular space] → l-argininium(1+) [cytosol] + l-threonine [extracellular space] | several | - | (Slc7a6 or Slc7a9) and Slc3a2 | -
calcium (Ca+2) transport out via proton antiport (periplasm) | H+ [extracellular space] + calcium [cytosol] → H+ [cytosol] + calcium [extracellular space] | several | - | Letm1 | -
Na+/Ca2+-NH4+ exchange | ammonium [extracellular space] + 4 sodium [cytosol] + calcium [extracellular space] ⇌ ammonium [cytosol] + 4 sodium [extracellular space] + calcium [cytosol] | several | - | Slc24a1 or Slc24a2 or Slc24a3 or Slc24a4 or Slc24a5 | -
Ca ATPase | atp c10h12n5o13p3 [cytosol] + h2o [cytosol] + 2 calcium [cytosol] → phosphate [cytosol] + H+ [extracellular space] + adp c10h12n5o10p2 [cytosol] + 2 calcium [extracellular space] | several | - | Atp2b2 or Atp2b4 or Atp2b1 or Atp2b3 | -
Coprostanol ABC bile acid transporter | atp c10h12n5o13p3 [cytosol] + h2o [cytosol] + coprostanol [cytosol] → H+ [cytosol] + phosphate [cytosol] + adp c10h12n5o10p2 [cytosol] + coprostanol [extracellular space] | several | - | Abcc3 or Abcb11 or Abcc2 or Abcc4 | -
Coprostanol transport via sodium cotransport | 2 sodium [extracellular space] + coprostanol [extracellular space] → 2 sodium [cytosol] + coprostanol [cytosol] | several | - | Slc10a1 or Slc10a2 | -
Creatine transport (sodium symport) (2:1) | 2 sodium [extracellular space] + creatine cytosol [extracellular space] ⇌ creatine cytosol [cytosol] + 2 sodium [cytosol] | several | - | Slc6a8 | -
Neurotransmitter:Sodium Symporter (NSS) TCDB:2.A.22.3.4 | creatine cytosol [cytosol] ⇌ creatine cytosol [extracellular space] | several | - | Slc6a8 | -
L-cystine/L-glutamate exchanger | l-glutamate(1-) [cytosol] + l-cystine [extracellular space] ⇌ l-cystine [cytosol] + l-glutamate(1-) [extracellular space] | several | - | Slc7a11 and Slc3a2 | -
Glutamate extracellular major facillitator | l-glutamate(1-) [extracellular space] + sodium [extracellular space] → l-glutamate(1-) [cytosol] + sodium [cytosol] | several | - | Slc38a6 | -
Dopa Transport by Ent4 | H+ [extracellular space] + dopaminium(1+) [extracellular space] ⇌ H+ [cytosol] + dopaminium(1+) [cytosol] | several | - | Slc29a3 or Slc29a4 | -
Dopamine secretion via secretory vesicle (ATP driven) | 2 atp c10h12n5o13p3 [cytosol] + 2 h2o [cytosol] + 3 dopaminium(1+) [cytosol] → 2 H+ [cytosol] + 2 phosphate [cytosol] + 2 adp c10h12n5o10p2 [cytosol] + 3 dopaminium(1+) [extracellular space] | several | - | Slc18a1 or Slc18a2 | -
fatty acid transport via diffusion | eicosatetranoic acid [extracellular space] ⇌ eicosatetranoic acid [cytosol] | several | - | Slc27a1 or Slc27a2 or Slc27a3 or Slc27a4 or Slc27a5 or Slc27a6 | -
HMR 0359 | atp c10h12n5o13p3 [cytosol] + h2o [cytosol] + eicosatetranoic acid [cytosol] → H+ [cytosol] + phosphate [cytosol] + adp c10h12n5o10p2 [cytosol] + eicosatetranoic acid [extracellular space] | several | - | Abca1 | -
fatty acid transport via diffusion | elaidic acid [extracellular space] ⇌ elaidic acid [cytosol] | several | - | Slc27a1 or Slc27a2 or Slc27a3 or Slc27a4 or Slc27a5 or Slc27a6 | -
ATP-binding Cassette (ABC) TCDB:3.A.1.211.1 | atp c10h12n5o13p3 [cytosol] + h2o [cytosol] + elaidic acid [cytosol] → H+ [cytosol] + phosphate [cytosol] + adp c10h12n5o10p2 [cytosol] + elaidic acid [extracellular space] | several | - | Abca1 | -
fatty acid electroneutral transport | sodium [cytosol] + nervonic acid [cytosol] ⇌ sodium [extracellular space] + nervonic acid [extracellular space] | several | - | Slc27a3 or Slc27a4 or Slc27a1 or Slc27a2 or Slc27a5 or Slc27a6 | -
Transport of 15-Tetracosenoate, Diffusion | atp c10h12n5o13p3 [cytosol] + h2o [cytosol] + nervonic acid [extracellular space] → H+ [cytosol] + phosphate [cytosol] + adp c10h12n5o10p2 [cytosol] + nervonic acid [cytosol] | several | - | Slc27a1 or Slc27a2 or Slc27a3 or Slc27a4 or Slc27a5 or Slc27a6 | -
Transport of Bile Acid, Sulfochenodeoxycholate, Active Transport | atp c10h12n5o13p3 [cytosol] + h2o [cytosol] + sulfochenodeoxycholate [cytosol] → H+ [cytosol] + phosphate [cytosol] + adp c10h12n5o10p2 [cytosol] + sulfochenodeoxycholate [extracellular space] | several | - | Abcc3 or Abcc4 or Abcc2 or Abcg2 | -
Glycoside-Pentoside-Hexuronide (GPH):Cation Symporter TCDB:2.A.28.1.1 | 2 sodium [extracellular space] + sulfochenodeoxycholate [extracellular space] → 2 sodium [cytosol] + sulfochenodeoxycholate [cytosol] | several | - | Slc10a1 | -
HMR 0191 | tridecanoic acid [extracellular space] ⇌ tridecanoic acid [cytosol] | several | - | Slc27a6 or Fabp3 or Slc27a1 or Cd36 or Slc27a3 or LOC100754451 or Fabp1 or Fabp7 or Fabp5 or Slc27a4 or Fabp6 or Fabp4 or Fabp12 or Fabp9 | -
HMR 0194 | atp c10h12n5o13p3 [cytosol] + h2o [cytosol] + tridecanoic acid [cytosol] → H+ [cytosol] + phosphate [cytosol] + adp c10h12n5o10p2 [cytosol] + tridecanoic acid [extracellular space] | several | - | Abca1 | -
HMR 0203 | 7z-tetradecenoic acid [extracellular space] ⇌ 7z-tetradecenoic acid [cytosol] | several | - | Slc27a6 or Fabp3 or Slc27a1 or Cd36 or Slc27a3 or LOC100754451 or Fabp1 or Fabp7 or Fabp5 or Slc27a4 or Fabp6 or Fabp4 or Fabp12 or Fabp9 | -
HMR 0207 | atp c10h12n5o13p3 [cytosol] + h2o [cytosol] + 7z-tetradecenoic acid [cytosol] → H+ [cytosol] + phosphate [cytosol] + adp c10h12n5o10p2 [cytosol] + 7z-tetradecenoic acid [extracellular space] | several | - | Abca1 | -
HMR 0208 | 5z-tetradecenoic acid [extracellular space] ⇌ 5z-tetradecenoic acid [cytosol] | several | - | Slc27a6 or Fabp3 or Slc27a1 or Cd36 or Slc27a3 or LOC100754451 or Fabp1 or Fabp7 or Fabp5 or Slc27a4 or Fabp6 or Fabp4 or Fabp12 or Fabp9 | -
HMR 0211 | atp c10h12n5o13p3 [cytosol] + h2o [cytosol] + 5z-tetradecenoic acid [cytosol] → H+ [cytosol] + phosphate [cytosol] + adp c10h12n5o10p2 [cytosol] + 5z-tetradecenoic acid [extracellular space] | several | - | Abca1 | -
HMR 0232 | 7z-hexadecenoic acid [extracellular space] ⇌ 7z-hexadecenoic acid [cytosol] | several | - | Slc27a6 or Fabp3 or Slc27a1 or Cd36 or Slc27a3 or LOC100754451 or Fabp1 or Fabp7 or Fabp5 or Slc27a4 or Fabp6 or Fabp4 or Fabp12 or Fabp9 | -
HMR 0235 | atp c10h12n5o13p3 [cytosol] + h2o [cytosol] + 7z-hexadecenoic acid [cytosol] → H+ [cytosol] + phosphate [cytosol] + adp c10h12n5o10p2 [cytosol] + 7z-hexadecenoic acid [extracellular space] | several | - | Abca1 | -
HMR 0240 | 10z-heptadecenoic acid [extracellular space] ⇌ 10z-heptadecenoic acid [cytosol] | several | - | Slc27a6 or Fabp3 or Slc27a1 or Cd36 or Slc27a3 or LOC100754451 or Fabp1 or Fabp7 or Fabp5 or Slc27a4 or Fabp6 or Fabp4 or Fabp12 or Fabp9 | -
HMR 0243 | atp c10h12n5o13p3 [cytosol] + h2o [cytosol] + 10z-heptadecenoic acid [cytosol] → H+ [cytosol] + phosphate [cytosol] + adp c10h12n5o10p2 [cytosol] + 10z-heptadecenoic acid [extracellular space] | several | - | Abca1 | -
HMR 0244 | 9z-heptadecenoic acid [extracellular space] ⇌ 9z-heptadecenoic acid [cytosol] | several | - | Slc27a6 or Fabp3 or Slc27a1 or Cd36 or Slc27a3 or LOC100754451 or Fabp1 or Fabp7 or Fabp5 or Slc27a4 or Fabp6 or Fabp4 or Fabp12 or Fabp9 | -
HMR 0247 | atp c10h12n5o13p3 [cytosol] + h2o [cytosol] + 9z-heptadecenoic acid [cytosol] → H+ [cytosol] + phosphate [cytosol] + adp c10h12n5o10p2 [cytosol] + 9z-heptadecenoic acid [extracellular space] | several | - | Abca1 | -
HMR 0254 | 13z-octadecenoic acid [extracellular space] ⇌ 13z-octadecenoic acid [cytosol] | several | - | Slc27a6 or Fabp3 or Slc27a1 or Cd36 or Slc27a3 or LOC100754451 or Fabp1 or Fabp7 or Fabp5 or Slc27a4 or Fabp6 or Fabp4 or Fabp12 or Fabp9 | -
HMR 0257 | atp c10h12n5o13p3 [cytosol] + h2o [cytosol] + 13z-octadecenoic acid [cytosol] → H+ [cytosol] + phosphate [cytosol] + adp c10h12n5o10p2 [cytosol] + 13z-octadecenoic acid [extracellular space] | several | - | Abca1 | -
HMR 0270 | 7z-octadecenoic acid [extracellular space] ⇌ 7z-octadecenoic acid [cytosol] | several | - | Slc27a6 or Fabp3 or Slc27a1 or Cd36 or Slc27a3 or LOC100754451 or Fabp1 or Fabp7 or Fabp5 or Slc27a4 or Fabp6 or Fabp4 or Fabp12 or Fabp9 | -
HMR 0273 | atp c10h12n5o13p3 [cytosol] + h2o [cytosol] + 7z-octadecenoic acid [cytosol] → H+ [cytosol] + phosphate [cytosol] + adp c10h12n5o10p2 [cytosol] + 7z-octadecenoic acid [extracellular space] | several | - | Abca1 | -
HMR 0278 | nonadecanoic acid [extracellular space] ⇌ nonadecanoic acid [cytosol] | several | - | Slc27a6 or Fabp3 or Slc27a1 or Cd36 or Slc27a3 or LOC100754451 or Fabp1 or Fabp7 or Fabp5 or Slc27a4 or Fabp6 or Fabp4 or Fabp12 or Fabp9 | -
HMR 0281 | atp c10h12n5o13p3 [cytosol] + h2o [cytosol] + nonadecanoic acid [cytosol] → H+ [cytosol] + phosphate [cytosol] + adp c10h12n5o10p2 [cytosol] + nonadecanoic acid [extracellular space] | several | - | Abca1 | -
HMR 0288 | 13z-eicosenoic acid [extracellular space] ⇌ 13z-eicosenoic acid [cytosol] | several | - | Slc27a6 or Fabp3 or Slc27a1 or Cd36 or Slc27a3 or LOC100754451 or Fabp1 or Fabp7 or Fabp5 or Slc27a4 or Fabp6 or Fabp4 or Fabp12 or Fabp9 | -
HMR 0291 | atp c10h12n5o13p3 [cytosol] + h2o [cytosol] + 13z-eicosenoic acid [cytosol] → H+ [cytosol] + phosphate [cytosol] + adp c10h12n5o10p2 [cytosol] + 13z-eicosenoic acid [extracellular space] | several | - | Abca1 | -
HMR 0296 | 9z-eicosenoic acid [extracellular space] ⇌ 9z-eicosenoic acid [cytosol] | several | - | Slc27a6 or Fabp3 or Slc27a1 or Cd36 or Slc27a3 or LOC100754451 or Fabp1 or Fabp7 or Fabp5 or Slc27a4 or Fabp6 or Fabp4 or Fabp12 or Fabp9 | -
HMR 0299 | atp c10h12n5o13p3 [cytosol] + h2o [cytosol] + 9z-eicosenoic acid [cytosol] → H+ [cytosol] + phosphate [cytosol] + adp c10h12n5o10p2 [cytosol] + 9z-eicosenoic acid [extracellular space] | several | - | Abca1 | -
HMR 0300 | 8z,11z-eicosadienoic acid [extracellular space] ⇌ 8z,11z-eicosadienoic acid [cytosol] | several | - | Slc27a6 or Fabp3 or Slc27a1 or Cd36 or Slc27a3 or LOC100754451 or Fabp1 or Fabp7 or Fabp5 or Slc27a4 or Fabp6 or Fabp4 or Fabp12 or Fabp9 | -
HMR 0303 | atp c10h12n5o13p3 [cytosol] + h2o [cytosol] + 8z,11z-eicosadienoic acid [cytosol] → H+ [cytosol] + phosphate [cytosol] + adp c10h12n5o10p2 [cytosol] + 8z,11z-eicosadienoic acid [extracellular space] | several | - | Abca1 | -
HMR 0304 | 5z,8z,11z-eicosatrienoic acid [extracellular space] ⇌ 5z,8z,11z-eicosatrienoic acid [cytosol] | several | - | Slc27a6 or Fabp3 or Slc27a1 or Cd36 or Slc27a3 or LOC100754451 or Fabp1 or Fabp7 or Fabp5 or Slc27a4 or Fabp6 or Fabp4 or Fabp12 or Fabp9 | -
HMR 0307 | atp c10h12n5o13p3 [cytosol] + h2o [cytosol] + 5z,8z,11z-eicosatrienoic acid [cytosol] → H+ [cytosol] + phosphate [cytosol] + adp c10h12n5o10p2 [cytosol] + 5z,8z,11z-eicosatrienoic acid [extracellular space] | several | - | Abca1 | -
HMR 0308 | heneicosanoic acid [extracellular space] ⇌ heneicosanoic acid [cytosol] | several | - | Slc27a6 or Fabp3 or Slc27a1 or Cd36 or Slc27a3 or LOC100754451 or Fabp1 or Fabp7 or Fabp5 or Slc27a4 or Fabp6 or Fabp4 or Fabp12 or Fabp9 | -
HMR 0311 | atp c10h12n5o13p3 [cytosol] + h2o [cytosol] + heneicosanoic acid [cytosol] → H+ [cytosol] + phosphate [cytosol] + adp c10h12n5o10p2 [cytosol] + heneicosanoic acid [extracellular space] | several | - | Abca1 | -
HMR 0322 | 11z-docosenoic acid [extracellular space] ⇌ 11z-docosenoic acid [cytosol] | several | - | Slc27a6 or Fabp3 or Slc27a1 or Cd36 or Slc27a3 or LOC100754451 or Fabp1 or Fabp7 or Fabp5 or Slc27a4 or Fabp6 or Fabp4 or Fabp12 or Fabp9 | -
HMR 0325 | atp c10h12n5o13p3 [cytosol] + h2o [cytosol] + 11z-docosenoic acid [cytosol] → H+ [cytosol] + phosphate [cytosol] + adp c10h12n5o10p2 [cytosol] + 11z-docosenoic acid [extracellular space] | several | - | Abca1 | -
HMR 0326 | tricosanoic acid [extracellular space] ⇌ tricosanoic acid [cytosol] | several | - | Slc27a6 or Fabp3 or Slc27a1 or Cd36 or Slc27a3 or LOC100754451 or Fabp1 or Fabp7 or Fabp5 or Slc27a4 or Fabp6 or Fabp4 or Fabp12 or Fabp9 | -
HMR 0329 | atp c10h12n5o13p3 [cytosol] + h2o [cytosol] + tricosanoic acid [cytosol] → H+ [cytosol] + phosphate [cytosol] + adp c10h12n5o10p2 [cytosol] + tricosanoic acid [extracellular space] | several | - | Abca1 | -
HMR 0344 | 17z-hexacosenoic acid [extracellular space] ⇌ 17z-hexacosenoic acid [cytosol] | several | - | Slc27a6 or Fabp3 or Slc27a1 or Cd36 or Slc27a3 or LOC100754451 or Fabp1 or Fabp7 or Fabp5 or Slc27a4 or Fabp6 or Fabp4 or Fabp12 or Fabp9 | -
HMR 0347 | atp c10h12n5o13p3 [cytosol] + h2o [cytosol] + 17z-hexacosenoic acid [cytosol] → H+ [cytosol] + phosphate [cytosol] + adp c10h12n5o10p2 [cytosol] + 17z-hexacosenoic acid [extracellular space] | several | - | Abca1 | -
HMR 0380 | 11z,14z,17z-eicosatrienoic acid [extracellular space] ⇌ 11z,14z,17z-eicosatrienoic acid [cytosol] | several | - | Slc27a6 or Fabp3 or Slc27a1 or Cd36 or Slc27a3 or LOC100754451 or Fabp1 or Fabp7 or Fabp5 or Slc27a4 or Fabp6 or Fabp4 or Fabp12 or Fabp9 | -
HMR 0383 | atp c10h12n5o13p3 [cytosol] + h2o [cytosol] + 11z,14z,17z-eicosatrienoic acid [cytosol] → H+ [cytosol] + phosphate [cytosol] + adp c10h12n5o10p2 [cytosol] + 11z,14z,17z-eicosatrienoic acid [extracellular space] | several | - | Abca1 | -
HMR 0384 | 13z,16z,19z-docosatrienoic acid [extracellular space] ⇌ 13z,16z,19z-docosatrienoic acid [cytosol] | several | - | Slc27a6 or Fabp3 or Slc27a1 or Cd36 or Slc27a3 or LOC100754451 or Fabp1 or Fabp7 or Fabp5 or Slc27a4 or Fabp6 or Fabp4 or Fabp12 or Fabp9 | -
HMR 0387 | atp c10h12n5o13p3 [cytosol] + h2o [cytosol] + 13z,16z,19z-docosatrienoic acid [cytosol] → H+ [cytosol] + phosphate [cytosol] + adp c10h12n5o10p2 [cytosol] + 13z,16z,19z-docosatrienoic acid [extracellular space] | several | - | Abca1 | -
HMR 0388 | 10z,13z,16z,19z-docosatetraenoic acid [extracellular space] ⇌ 10z,13z,16z,19z-docosatetraenoic acid [cytosol] | several | - | Slc27a6 or Fabp3 or Slc27a1 or Cd36 or Slc27a3 or LOC100754451 or Fabp1 or Fabp7 or Fabp5 or Slc27a4 or Fabp6 or Fabp4 or Fabp12 or Fabp9 | -
HMR 0391 | atp c10h12n5o13p3 [cytosol] + h2o [cytosol] + 10z,13z,16z,19z-docosatetraenoic acid [cytosol] → H+ [cytosol] + phosphate [cytosol] + adp c10h12n5o10p2 [cytosol] + 10z,13z,16z,19z-docosatetraenoic acid [extracellular space] | several | - | Abca1 | -
HMR 0392 | 12z,15z,18z,21z-tetracosatetraenoic acid [extracellular space] ⇌ 12z,15z,18z,21z-tetracosatetraenoic acid [cytosol] | several | - | Slc27a6 or Fabp3 or Slc27a1 or Cd36 or Slc27a3 or LOC100754451 or Fabp1 or Fabp7 or Fabp5 or Slc27a4 or Fabp6 or Fabp4 or Fabp12 or Fabp9 | -
HMR 0395 | atp c10h12n5o13p3 [cytosol] + h2o [cytosol] + 12z,15z,18z,21z-tetracosatetraenoic acid [cytosol] → H+ [cytosol] + phosphate [cytosol] + adp c10h12n5o10p2 [cytosol] + 12z,15z,18z,21z-tetracosatetraenoic acid [extracellular space] | several | - | Abca1 | -
HMR 0428 | 11z,14z-eicosadienoic acid [extracellular space] ⇌ 11z,14z-eicosadienoic acid [cytosol] | several | - | Slc27a6 or Fabp3 or Slc27a1 or Cd36 or Slc27a3 or LOC100754451 or Fabp1 or Fabp7 or Fabp5 or Slc27a4 or Fabp6 or Fabp4 or Fabp12 or Fabp9 | -
HMR 0431 | atp c10h12n5o13p3 [cytosol] + h2o [cytosol] + 11z,14z-eicosadienoic acid [cytosol] → H+ [cytosol] + phosphate [cytosol] + adp c10h12n5o10p2 [cytosol] + 11z,14z-eicosadienoic acid [extracellular space] | several | - | Abca1 | -
HMR 0432 | 13z,16z-docosadienoic acid [extracellular space] ⇌ 13z,16z-docosadienoic acid [cytosol] | several | - | Slc27a6 or Fabp3 or Slc27a1 or Cd36 or Slc27a3 or LOC100754451 or Fabp1 or Fabp7 or Fabp5 or Slc27a4 or Fabp6 or Fabp4 or Fabp12 or Fabp9 | -
HMR 0435 | atp c10h12n5o13p3 [cytosol] + h2o [cytosol] + 13z,16z-docosadienoic acid [cytosol] → H+ [cytosol] + phosphate [cytosol] + adp c10h12n5o10p2 [cytosol] + 13z,16z-docosadienoic acid [extracellular space] | several | - | Abca1 | -
HMR 0436 | 10z,13z,16z-docosatriynoic acid [extracellular space] ⇌ 10z,13z,16z-docosatriynoic acid [cytosol] | several | - | Slc27a6 or Fabp3 or Slc27a1 or Cd36 or Slc27a3 or LOC100754451 or Fabp1 or Fabp7 or Fabp5 or Slc27a4 or Fabp6 or Fabp4 or Fabp12 or Fabp9 | -
HMR 0439 | atp c10h12n5o13p3 [cytosol] + h2o [cytosol] + 10z,13z,16z-docosatriynoic acid [cytosol] → H+ [cytosol] + phosphate [cytosol] + adp c10h12n5o10p2 [cytosol] + 10z,13z,16z-docosatriynoic acid [extracellular space] | several | - | Abca1 | -
Isochenodeoxycholic acid ABC bile acid transporter | atp c10h12n5o13p3 [cytosol] + h2o [cytosol] + isochenodeoxycholic acid; 3beta,7alpha-dihydroxy-5beta-cholanic acid [cytosol] → H+ [cytosol] + phosphate [cytosol] + adp c10h12n5o10p2 [cytosol] + isochenodeoxycholic acid; 3beta,7alpha-dihydroxy-5beta-cholanic acid [extracellular space] | several | - | Abcc3 or Abcb11 or Abcc2 or Abcc4 | -
Isochenodeoxycholic acid transport via sodium cotransport | 2 sodium [extracellular space] + isochenodeoxycholic acid; 3beta,7alpha-dihydroxy-5beta-cholanic acid [extracellular space] → 2 sodium [cytosol] + isochenodeoxycholic acid; 3beta,7alpha-dihydroxy-5beta-cholanic acid [cytosol] | several | - | Slc10a1 or Slc10a2 | -
Isocholic acid ABC bile acid transporter | atp c10h12n5o13p3 [cytosol] + h2o [cytosol] + isochenodeoxycholic acid; 3beta,7alpha,12alpha-trihydroxy-5beta-cholanic acid [cytosol] → H+ [cytosol] + phosphate [cytosol] + adp c10h12n5o10p2 [cytosol] + isochenodeoxycholic acid; 3beta,7alpha,12alpha-trihydroxy-5beta-cholanic acid [extracellular space] | several | - | Abcc3 or Abcb11 or Abcc2 or Abcc4 | -
Isocholic acid transport via sodium cotransport | 2 sodium [extracellular space] + isochenodeoxycholic acid; 3beta,7alpha,12alpha-trihydroxy-5beta-cholanic acid [extracellular space] → 2 sodium [cytosol] + isochenodeoxycholic acid; 3beta,7alpha,12alpha-trihydroxy-5beta-cholanic acid [cytosol] | several | - | Slc10a1 or Slc10a2 | -
Mg influx via ion channel | magnesium [extracellular space] → magnesium [cytosol] | several | - | Trpm6 or Trpm7 | -
magnesium efflux, sodium dependent | sodium [extracellular space] + magnesium [cytosol] → sodium [cytosol] + magnesium [extracellular space] | several | - | Slc41a1 | -
Transport by Pcft into the cell | H+ [extracellular space] + 5,10-methylenetetrahydrofolate [extracellular space] → H+ [cytosol] + 5,10-methylenetetrahydrofolate [cytosol] | several | - | Slc46a1 | -
Transport by ABCa11 into Extracellular Space | atp c10h12n5o13p3 [cytosol] + h2o [cytosol] + 5,10-methylenetetrahydrofolate [cytosol] → H+ [cytosol] + phosphate [cytosol] + adp c10h12n5o10p2 [cytosol] + 5,10-methylenetetrahydrofolate [extracellular space] | several | - | Abcc1 or Abcc2 or Abcc5 or Abcg2 | -
Release of Heme into the Blood | protoheme c34h30fen4o4 [cytosol] → protoheme c34h30fen4o4 [extracellular space] | several | - | Slc46a1 or Flvcr1 | -
heme transport | protoheme c34h30fen4o4 [extracellular space] ⇌ protoheme c34h30fen4o4 [cytosol] | several | - | Slc46a1 or Lrp1 or Slc48a1 or Flvcr1 | -
phosphatidylserine flippase | atp c10h12n5o13p3 [cytosol] + h2o [cytosol] + phosphatidylserine [extracellular space] → H+ [cytosol] + phosphate [cytosol] + adp c10h12n5o10p2 [cytosol] + phosphatidylserine [cytosol] | several | - | Atp8a1 or Atp10a | -
Phosphatidylserine Transport by ABCa1 | atp c10h12n5o13p3 [cytosol] + h2o [cytosol] + phosphatidylserine [cytosol] → H+ [cytosol] + phosphate [cytosol] + adp c10h12n5o10p2 [cytosol] + phosphatidylserine [extracellular space] | several | - | Abca1 | -
Ursocholic acid ABC bile acid transporter | atp c10h12n5o13p3 [cytosol] + h2o [cytosol] + ursocholic acid; 3alpha,7beta,12alpha-trihydroxy-5beta-cholan-24-oic acid; 3alpha,7beta,12alpha-trihydroxy-5beta-cholanic acid; 7beta-hydroxyisocholic acid; 7-epicholic acid [cytosol] → H+ [cytosol] + phosphate [cytosol] + adp c10h12n5o10p2 [cytosol] + ursocholic acid; 3alpha,7beta,12alpha-trihydroxy-5beta-cholan-24-oic acid; 3alpha,7beta,12alpha-trihydroxy-5beta-cholanic acid; 7beta-hydroxyisocholic acid; 7-epicholic acid [extracellular space] | several | - | Abcc3 or Abcb11 or Abcc2 or Abcc4 | -
Ursocholic acid transport via sodium cotransport | 2 sodium [extracellular space] + ursocholic acid; 3alpha,7beta,12alpha-trihydroxy-5beta-cholan-24-oic acid; 3alpha,7beta,12alpha-trihydroxy-5beta-cholanic acid; 7beta-hydroxyisocholic acid; 7-epicholic acid [extracellular space] → 2 sodium [cytosol] + ursocholic acid; 3alpha,7beta,12alpha-trihydroxy-5beta-cholan-24-oic acid; 3alpha,7beta,12alpha-trihydroxy-5beta-cholanic acid; 7beta-hydroxyisocholic acid; 7-epicholic acid [cytosol] | several | - | Slc10a1 or Slc10a2 | -
Zinc (Zn2+)-Iron (Fe2+) Permease (ZIP), TCDB:2.A.55.2.3 | H+ [extracellular space] + zinc [extracellular space] → H+ [cytosol] + zinc [cytosol] | several | - | Slc39a12 or Slc39a4 or Slc30a8 or Slc30a10 or Slc39a13 or Slc39a8 or Slc39a14 or Slc11a1 or Slc39a9 or Slc39a6 or Slc39a5 or Slc39a3 or Slc39a11 or Slc39a10 or Slc39a1 or Slc30a9 | -
Zinc extracellular transport | zinc [cytosol] → zinc [extracellular space] | several | - | Slc30a4 or Slc30a1 | -